Transport, Nuclear in an organism or community that the file does not name
Subsystem of BC02_66 (blhansen/GEM_method_review), a genome-scale metabolic model of an organism or community that the file does not name. It holds 8 reactions.
The model file names no subsystems; reactions are grouped by the subsystem or pathway that their identifiers have in BiGG, VMH, KEGG or MetaCyc, so a group may be only a fragment of its pathway.

- hydrogen peroxide [cytoplasm] <=> hydrogen peroxide [nucleus]. hydrogen peroxide nuclear transport, no gene assigned.
- H2O [nucleus] <=> H2O [cytoplasm]. H2O transport, nuclear, no gene assigned.
- superoxide [cytoplasm] <=> superoxide [nucleus]. superoxide anion transport via diffusion (nucleus), no gene assigned.
- dioxygen [cytoplasm] <=> dioxygen [nucleus]. O2 nuclear transport, no gene assigned.
- 4-oxo-retinoic acid [cytoplasm] <=> 4-oxo-retinoic acid [nucleus]. 4-oxo-retinoic acid transport, Nuclear, no gene assigned.
- 1-phosphatidyl-1D-myo-inositol 4,5-bisphosphate [cytoplasm] <=> 1-phosphatidyl-1D-myo-inositol 4,5-bisphosphate [nucleus]. phosphatidylinositol 4,5-bisphosphate nuclear transport (diffusion), no gene assigned.
- 1-phosphatidyl-1D-myo-inositol 4-phosphate(3-) [cytoplasm] <=> 1-phosphatidyl-1D-myo-inositol 4-phosphate(3-) [nucleus]. phosphatidylinositol 4-phosphate nuclear transport (diffusion), no gene assigned.
- phosphate [nucleus] <=> phosphate [cytoplasm]. phosphate transport, nuclear, no gene assigned.